BP (cumbof/muODE): PWY-8425
Organism: an organism or community that the file does not name
9 reactions and 2 genes.

reaction | equation | compartment | EC | gene rule | PMID
(3R)-3-Hydroxyacyl-CoA:NADP+ oxidoreductase | NADP + (R)-3-Hydroxyacyl-CoA <-> H+ + NADPH + 3-Oxoacyl-CoA | cytosol | 1.1.1.330 | ABXX02000003_1_22 | -
3_Hydroxybutyryl_CoA_reductase | NAD + M_3_Hydroxybutyryl_CoA <-> 2 H+ + NADH + Acetoacetyl-CoA | cytosol | 1.1.1.36 | ABXX02000003_1_334 | -
(R)-3-Hydroxybutanoyl-CoA:NADP+ oxidoreductase | H+ + NADPH + Acetoacetyl-CoA -> NADP + (R)-3-Hydroxybutanoyl-CoA | cytosol | 1.1.1.36 | ABXX02000003_1_334 | -
(S)-3-Hydroxybutanoyl-CoA:NADP+ oxidoreductase | 2 H+ + NADPH + Acetoacetyl-CoA -> NADP + 3-Hydroxybutanoyl-CoA | cytosol | 1.1.1.36 | ABXX02000003_1_334 | -
(3R)-3-Hydroxyacyl-CoA:NADP+ oxidoreductase | H+ + NADPH + 3-Oxodecanoyl-CoA <-> NADP + (R)-Hydroxydecanoyl-CoA | cytosol | 1.1.1.36 | ABXX02000003_1_334 | -
(R)-Hydroxyacyl-CoA:NADP oxidoreductase | H+ + NADPH + 3-Oxododecanoyl-CoA <-> NADP + (R)-3-Hydroxydodecanoyl-CoA | cytosol | 1.1.1.36 | ABXX02000003_1_334 | -
(3R)-3-Hydroxyacyl-CoA:NADP+ oxidoreductase | H+ + NADPH + 3-Oxotetradecanoyl-CoA <-> NADP + (R)-3-hydroxytetradecanoyl-coa | cytosol | 1.1.1.36 | ABXX02000003_1_334 | -
(3R)-3-Hydroxyacyl-CoA:NADP+ oxidoreductase | H+ + NADPH + 3-Oxohexanoyl-CoA <-> NADP + (R)-Hydroxyhexanoyl-CoA | cytosol | 1.1.1.36 | ABXX02000003_1_334 | -
(3R)-3-Hydroxyacyl-CoA:NADP+ oxidoreductase | H+ + NADPH + 3-Oxooctanoyl-CoA <-> NADP + (R)-Hydroxyoctanoyl-CoA | cytosol | 1.1.1.36 | ABXX02000003_1_334 | -